Path2Models BMID000000141868: beta-Alanine metabolism
Organism: Microlunatus phosphovorus (strain ATCC 700054 / DSM 10555 / JCM 9379 / NBRC 101784 / NCIMB 13414 / VKM Ac-1990 / NM-1)
11 reactions and 14 genes.
The model assigns no subsystems; reactions are grouped by the KEGG pathway of their KEGG reaction, so a group may be only a fragment of its pathway. Arrows are two-way because the pipeline did not curate directions.

1. 4-aminobutanal:NAD+ 1-oxidoreductase, EC 1.2.1.-, 1.2.1.19, 1.2.1.3
   H2O + 4-ammoniobutanal + NAD(+) <-> 2 H(+) + NADH(2-) + 4-aminobutanoate  (intracellular)
   Genes: MLP_24170 or MLP_28950 or MLP_38330 or MetaCyc_GHBY_2482_MONOMER

2. 3-Oxopropanoate:NAD+ oxidoreductase (decarboxylating, CoA-acetylating), EC 1.2.1.-, 1.2.1.18, 1.2.1.27
   CoA + 3-oxopropanoate + NAD(+) <-> NADH(2-) + CO(2) + acetyl-CoA(4-)  (intracellular)
   Genes: MLP_24060 or MLP_39360

3. 3-Oxopropanoate:NADP+ oxidoreductase (decarboxylating, CoA-acetylating), EC 1.2.1.-, 1.2.1.18
   CO(2) + acetyl-CoA(4-) + NADPH <-> CoA + 3-oxopropanoate + NADP(+)  (intracellular)
   Genes: MLP_24060 or MLP_39360

4. beta-alanine:2-oxoglutarate aminotransferase, EC 2.6.1.19, 2.6.1.55
   3-oxopropanoate + L-glutamate <-> beta-alanine zwitterion + 2-oxoglutarate  (intracellular)
   Genes: MLP_24070 or MLP_35140 or MetaCyc_GHBY_3536_MONOMER

5. (R)-Pantoate:beta-alanine ligase (AMP-forming), EC 6.3.2.1
   H(+) + diphosphate(3-) + AMP + (R)-pantothenate <-> beta-alanine zwitterion + ATP + (R)-pantoate  (intracellular)
   Genes: MLP_04870 or MetaCyc_GHBY_489_MONOMER

6. 3-aminopropanal:NAD+ oxidoreductase, EC 1.2.1.-, 1.2.1.19, 1.2.1.3, 1.2.1.5, 1.2.1.8
   H2O + 3-ammoniopropanal + NAD(+) <-> 2 H(+) + NADH(2-) + beta-alanine zwitterion  (intracellular)
   Genes: MLP_24170 or MLP_28950 or MLP_38330

7. L-Alanine:3-oxopropanoate aminotransferase, EC 2.6.1.18
   3-oxopropanoate + L-alanine zwitterion <-> beta-alanine zwitterion + pyruvate  (intracellular)
   Genes: MLP_24070 or MLP_35140

8. N-Carbamoyl-beta-alanine amidohydrolase, EC 3.5.1.6
   2 H(+) + H2O + N-carbamoyl-beta-alaninate <-> CO(2) + beta-alanine zwitterion + NH4(+)  (intracellular)

9. primary-amine oxidase, EC 1.4.3.21, 1.4.3.22, 1.4.3.6
   H2O + propane-1,3-diamine + dioxygen <-> NH4(+) + hydrogen peroxide + 3-ammoniopropanal  (intracellular)
   Genes: MLP_35100

10. 5,6-Dihydrouracil:NADP+ oxidoreductase, EC 1.3.1.1, 1.3.1.2
   H(+) + uracil + NADPH <-> NADP(+) + 5,6-dihydrouracil  (intracellular)

11. 5,6-Dihydrouracil amidohydrolase, EC 3.5.2.2
   H2O + 5,6-dihydrouracil <-> H(+) + N-carbamoyl-beta-alaninate  (intracellular)
   Genes: MLP_35180 or MetaCyc_GHBY_3540_MONOMER